One subsystem of Haemophilus_influenzae_Rd_KW20_SEED_model (yw595/SEED), a genome-scale metabolic model of Haemophilus influenzae Rd KW20: 3 reactions and 3 genes.

- NADP + L-Malate -> NADPH + CO2 + Pyruvate in the cytosol. (S)-Malate:NADP+ oxidoreductase(oxaloacetate-decarboxylating) (EC 1.1.1.39), encoded by peg.1191.
- ATP + Pyruvate <-> ADP + Phosphoenolpyruvate in the cytosol. ATP:pyruvate O2-phosphotransferase (EC 2.7.1.40), encoded by peg.1495.
- ATP + Oxaloacetate + H+ -> ADP + CO2 + Phosphoenolpyruvate in the cytosol. ATP:oxaloacetate carboxy-lyase (transphosphorylating) (EC 4.1.1.49), encoded by peg.777.

Genes: peg.1191, peg.1495, peg.777

Subsystem: Pyruvate metabolism I: anaplerotic reactions, PEP